# Metabolic pathways - Klebsiella pneumoniae subsp. pneumoniae KPNIH30 (part 5 of 11)
KEGG pathway kpw01100
Organism: Klebsiella pneumoniae subsp. pneumoniae KPNIH30 (Prokaryotes > Bacteria > Enterobacteria > Klebsiella)
Projected from a reference pathway through KEGG orthologs, so not all of it need apply to this organism.

Ascorbate degradation, ascorbate => D-xylulose-5P (module M00550, complete in this genome):
4. L-Xylulose 5-phosphate <=> L-Ribulose 5-phosphate. L-Ribulose 5-phosphate <=> L-Xylulose 5-phosphate (R03244, EC 5.1.3.22). Catalysed by L-ribulose-5-phosphate 3-epimerase: KPNIH30_02380.
5. L-Ribulose 5-phosphate <=> D-Xylulose 5-phosphate (R05850, EC 5.1.3.4). Catalysed by L-ribulose-5-phosphate 4-epimerase: araD (KPNIH30_02385), araD (KPNIH30_04130).

Galactonate degradation, De Ley-Doudoroff pathway, galactonate => glycerate-3P (module M00552, complete in this genome):
1. D-Galactonate <=> 2-Dehydro-3-deoxy-D-galactonate. D-Galactonate <=> 2-Dehydro-3-deoxy-D-galactonate + H2O (R03033, EC 4.2.1.6). Catalysed by galactonate dehydratase: KPNIH30_26540.
2. 2-Dehydro-3-deoxy-D-galactonate <=> 2-Dehydro-3-deoxy-6-phospho-D-galactonate. ATP + 2-Dehydro-3-deoxy-D-galactonate <=> ADP + 2-Dehydro-3-deoxy-6-phospho-D-galactonate (R03387, EC 2.7.1.58). Catalysed by 2-dehydro-3-deoxygalactonokinase: KPNIH30_03475, KPNIH30_26550.
3. 2-Dehydro-3-deoxy-6-phospho-D-galactonate <=> D-Glyceraldehyde 3-phosphate. 2-Dehydro-3-deoxy-6-phospho-D-galactonate <=> Pyruvate + D-Glyceraldehyde 3-phosphate (R01064, EC 4.1.2.21). Catalysed by 2-dehydro-3-deoxyphosphogalactonate aldolase: KPNIH30_03480, KPNIH30_26545.
4. D-Glyceraldehyde 3-phosphate <=> 3-Phospho-D-glyceroyl phosphate. Reaction R01061 (KPNIH30_10885, KPNIH30_12490, KPNIH30_13665), as in step 6 of module M00001.
5. 3-Phospho-D-glyceroyl phosphate <=> 3-Phospho-D-glycerate. Reaction R01512 (KPNIH30_22265), as in step 7 of module M00001.

Galacturonate degradation, bacteria, galacturonate => pyruvate + glyceraldehyde-3P (module M00631, complete in this genome):
1. D-Galacturonate <=> D-Tagaturonate (R01983, EC 5.3.1.12). Catalysed by glucuronate isomerase: KPNIH30_23440.
2. D-Tagaturonate <=> D-Altronate. D-Altronate + NAD+ <=> D-Tagaturonate + NADH + H+ (R02555, EC 1.1.1.58). Catalysed by tagaturonate reductase: KPNIH30_03515, KPNIH30_13285.
3. D-Altronate <=> 2-Dehydro-3-deoxy-D-gluconate. D-Altronate <=> 2-Dehydro-3-deoxy-D-gluconate + H2O (R01540, EC 4.2.1.7). Catalysed by altronate hydrolase: KPNIH30_23435.
4. 2-Dehydro-3-deoxy-D-gluconate <=> 2-Dehydro-3-deoxy-6-phospho-D-gluconate. Reaction R01541 (KPNIH30_25370, KPNIH30_25580), as in step 4 of module M00061.
5. 2-Dehydro-3-deoxy-6-phospho-D-gluconate <=> Pyruvate + D-Glyceraldehyde 3-phosphate. Reaction R05605 (KPNIH30_17140), as in step 5 of module M00061.

Arginine succinyltransferase pathway, arginine => glutamate (module M00879, complete in this genome):
1. L-Arginine <=> N2-Succinyl-L-arginine. Succinyl-CoA + L-Arginine <=> CoA + N2-Succinyl-L-arginine (R00832, EC 2.3.1.109). Catalysed by arginine N-succinyltransferase: KPNIH30_11065, KPNIH30_12445.
2. N2-Succinyl-L-arginine <=> N2-Succinyl-L-ornithine. N2-Succinyl-L-arginine + 2 H2O <=> N2-Succinyl-L-ornithine + CO2 + 2 Ammonia (R04189, EC 3.5.3.23). Catalysed by succinylarginine dihydrolase: KPNIH30_11075, KPNIH30_12455.
3. N2-Succinyl-L-ornithine <=> N-Succinyl-L-glutamate 5-semialdehyde. N2-Succinyl-L-ornithine + 2-Oxoglutarate <=> N-Succinyl-L-glutamate 5-semialdehyde + L-Glutamate (R04217, EC 2.6.1.81). Catalysed by succinylornithine aminotransferase: KPNIH30_11060, argD (KPNIH30_12440).
4. N-Succinyl-L-glutamate 5-semialdehyde <=> N-Succinyl-L-glutamate. N-Succinyl-L-glutamate 5-semialdehyde + NAD+ + H2O <=> N-Succinyl-L-glutamate + NADH + H+ (R05049, EC 1.2.1.71). Catalysed by succinylglutamic semialdehyde dehydrogenase: astD (KPNIH30_11070), astD (KPNIH30_12450).
5. N-Succinyl-L-glutamate <=> L-Glutamate. N-Succinyl-L-glutamate + H2O <=> L-Glutamate + Succinate (R00411, EC 3.5.1.96). Catalysed by succinylglutamate desuccinylase: KPNIH30_11080, KPNIH30_12460.

Molybdenum cofactor biosynthesis, GTP => molybdenum cofactor (module M00880, complete in this genome):
1. GTP <=> (8S)-3',8-Cyclo-7,8-dihydroguanosine 5'-triphosphate. GTP + S-Adenosyl-L-methionine + Reduced acceptor <=> (8S)-3',8-Cyclo-7,8-dihydroguanosine 5'-triphosphate + 5'-Deoxyadenosine + L-Methionine + Acceptor (R09394, EC 4.1.99.22). Catalysed by GTP 3',8-cyclase: moaA (KPNIH30_08440).
2. (8S)-3',8-Cyclo-7,8-dihydroguanosine 5'-triphosphate <=> Precursor Z. (8S)-3',8-Cyclo-7,8-dihydroguanosine 5'-triphosphate + H2O <=> Precursor Z + Diphosphate (R11372, EC 4.6.1.17). Catalysed by cyclic pyranopterin monophosphate synthase: moaC (KPNIH30_08450).
3. Precursor Z <=> Molybdopterin. Precursor Z + 2 Thiocarboxy-[sulfur-carrier protein] <=> Molybdopterin + 2 Sulfur-carrier protein (R09395, EC 2.8.1.12). Catalysed by molybdopterin synthase catalytic subunit: moaE (KPNIH30_08460).
4. Molybdopterin <=> Adenylated molybdopterin. ATP + Molybdopterin <=> Diphosphate + Adenylated molybdopterin (R09726, EC 2.7.7.75). Catalysed by molybdopterin adenylyltransferase: KPNIH30_08445; molybdopterin adenylyltransferase: mogA (KPNIH30_03855).
5. Adenylated molybdopterin <=> Molybdoenzyme molybdenum cofactor. Adenylated molybdopterin + Molybdate <=> Molybdoenzyme molybdenum cofactor + AMP + H2O (R09735, EC 2.10.1.1). Catalysed by molybdopterin molybdotransferase: KPNIH30_08715.

Pyrimidine degradation, uracil => 3-hydroxypropanoate (module M00939, complete in this genome):
1. Uracil <=> (Z)-3-Ureidoacrylate peracid. Uracil + Reduced FMN + Oxygen <=> (Z)-3-Ureidoacrylate peracid + FMN (R09936, EC 1.14.99.46). Catalysed by pyrimidine oxygenase: KPNIH30_10090; flavin reductase: KPNIH30_10065.
2. (Z)-3-Ureidoacrylate peracid <=> (Z)-3-Peroxyaminoacrylate. (Z)-3-Ureidoacrylate peracid + H2O <=> (Z)-3-Peroxyaminoacrylate + Carbamate (R09947, EC 3.5.1.110). Catalysed by ureidoacrylate peracid hydrolase: KPNIH30_10085.
3. (Z)-3-Peroxyaminoacrylate <=> Aminoacrylate (R09982). Catalysed by aminoacrylate peracid reductase: KPNIH30_10080.
4. Aminoacrylate <=> 3-Oxopropanoate. Aminoacrylate + H2O <=> 3-Oxopropanoate + Ammonia (R09983, EC 3.5.1.-). Catalysed by aminoacrylate hydrolase: KPNIH30_10075.
5. 3-Oxopropanoate <=> 3-Hydroxypropanoate. 3-Hydroxypropanoate + NADP+ <=> 3-Oxopropanoate + NADPH + H+ (R09289, EC 1.1.1.-). Catalysed by 3-hydroxypropanoate dehydrogenase: KPNIH30_10070; 3-hydroxy acid dehydrogenase / malonic semialdehyde reductase: KPNIH30_12955.

Methionine degradation (module M00035, complete in this genome):
1. L-Methionine <=> S-Adenosyl-L-methionine. Reaction R00177 (KPNIH30_22380), as in step 1 of module M00034.
2. S-Adenosyl-L-methionine <=> S-Adenosyl-L-homocysteine. S-Adenosyl-L-methionine + DNA cytosine <=> S-Adenosyl-L-homocysteine + 5-Methylcytosine in DNA (R04858, EC 2.1.1.37). Catalysed by DNA (cytosine-5)-methyltransferase 1: KPNIH30_17470.
3. S-Adenosyl-L-homocysteine <=> L-Homocysteine. S-Adenosyl-L-homocysteine + H2O <=> Adenosine + L-Homocysteine (R00192, EC 3.13.2.1). Catalysed by adenosylhomocysteinase: KPNIH30_17790.
4. L-Serine + L-Homocysteine <=> L-Cystathionine. L-Serine + L-Homocysteine <=> L-Cystathionine + H2O (R01290, EC 4.2.1.22). Catalysed by cystathionine beta-synthase: KPNIH30_22845.

Adenine ribonucleotide biosynthesis, IMP => ADP,ATP (module M00049, complete in this genome):
1. IMP <=> N6-(1,2-Dicarboxyethyl)-AMP. GTP + IMP + L-Aspartate <=> GDP + Orthophosphate + N6-(1,2-Dicarboxyethyl)-AMP (R01135, EC 6.3.4.4). Catalysed by adenylosuccinate synthase: KPNIH30_02310.
2. N6-(1,2-Dicarboxyethyl)-AMP <=> AMP. N6-(1,2-Dicarboxyethyl)-AMP <=> Fumarate + AMP (R01083, EC 4.3.2.2). Catalysed by adenylosuccinate lyase: KPNIH30_10570.
3. AMP <=> ADP. ATP + AMP <=> 2 ADP (R00127, EC 2.7.4.3). Catalysed by adenylate kinase: adk (KPNIH30_06170).
4. ADP <=> ATP. ATP + NDP <=> ADP + Nucleoside triphosphate (R00331, EC 2.7.4.6). Catalysed by nucleoside-diphosphate kinase: KPNIH30_19800.

Polyamine biosynthesis, arginine => agmatine => putrescine => spermidine (module M00133, complete in this genome):
1. L-Arginine <=> Agmatine. L-Arginine <=> Agmatine + CO2 (R00566, EC 4.1.1.19). Catalysed by arginine decarboxylase: KPNIH30_22370.
2. Agmatine <=> Putrescine. Agmatine + H2O <=> Putrescine + Urea (R01157, EC 3.5.3.11). Catalysed by agmatinase: KPNIH30_22365.
3. New starting compound: S-Adenosyl-L-methionine <=> S-Adenosylmethioninamine. Reaction R00178 (KPNIH30_04490), as in step 2 of module M00034.
4. S-Adenosylmethioninamine + Putrescine <=> Spermidine. Reaction R01920 (KPNIH30_04495), as in step 3 of module M00034.

CMP-KDO biosynthesis, ribulose-5P => CMP-KDO (module M00063, complete in this genome):
1. D-Ribulose 5-phosphate <=> D-Arabinose 5-phosphate. D-Arabinose 5-phosphate <=> D-Ribulose 5-phosphate (R01530, EC 5.3.1.13). Catalysed by arabinose-5-phosphate isomerase: KPNIH30_23905.
2. D-Arabinose 5-phosphate <=> 3-Deoxy-D-manno-octulosonate 8-phosphate. 3-Deoxy-D-manno-octulosonate 8-phosphate + Orthophosphate <=> Phosphoenolpyruvate + D-Arabinose 5-phosphate + H2O (R03254, EC 2.5.1.55). Catalysed by 2-dehydro-3-deoxyphosphooctonate aldolase (KDO 8-P synthase): KPNIH30_16410.
3. 3-Deoxy-D-manno-octulosonate 8-phosphate <=> 3-Deoxy-D-manno-octulosonate. 3-Deoxy-D-manno-octulosonate 8-phosphate + H2O <=> 3-Deoxy-D-manno-octulosonate + Orthophosphate (R03350, EC 3.1.3.45). Catalysed by 3-deoxy-D-manno-octulosonate 8-phosphate phosphatase (KDO 8-P phosphatase): KPNIH30_23910.
4. 3-Deoxy-D-manno-octulosonate <=> CMP-3-deoxy-D-manno-octulosonate. CTP + 3-Deoxy-D-manno-octulosonate <=> Diphosphate + CMP-3-deoxy-D-manno-octulosonate (R03351, EC 2.7.7.38). Catalysed by 3-deoxy-manno-octulosonate cytidylyltransferase (CMP-KDO synthetase): KPNIH30_09395.

Histidine degradation, histidine => N-formiminoglutamate => glutamate (module M00045, complete in this genome):
1. L-Histidine <=> Urocanate. L-Histidine <=> Urocanate + Ammonia (R01168, EC 4.3.1.3). Catalysed by histidine ammonia-lyase: KPNIH30_08365.
2. Urocanate <=> 4-Imidazolone-5-propanoate. 4-Imidazolone-5-propanoate <=> Urocanate + H2O (R02914, EC 4.2.1.49). Catalysed by urocanate hydratase: KPNIH30_08360.
3. 4-Imidazolone-5-propanoate <=> N-Formimino-L-glutamate. 4-Imidazolone-5-propanoate + H2O <=> N-Formimino-L-glutamate (R02288, EC 3.5.2.7). Catalysed by imidazolonepropionase: KPNIH30_08345.
4. N-Formimino-L-glutamate <=> N-Formyl-L-glutamate. Reaction R02286. No gene is listed for this step.
5. N-Formyl-L-glutamate <=> L-Glutamate. Reaction R00525. No gene is listed for this step.
Alternative to steps 4-5: N-Formimino-L-glutamate <=> L-Glutamate. N-Formimino-L-glutamate + H2O <=> L-Glutamate + Formamide (R02285, EC 3.5.3.8). Catalysed by formiminoglutamase: KPNIH30_08350.

Assimilatory sulfate reduction, sulfate => H2S (module M00176, complete in this genome):
1. Sulfate <=> Adenylyl sulfate. ATP + Sulfate <=> Diphosphate + Adenylyl sulfate (R00529, EC 2.7.7.4). Catalysed by sulfate adenylyltransferase subunit 1: cysN (KPNIH30_21050); sulfate adenylyltransferase subunit 2: KPNIH30_21055.
2. Adenylyl sulfate <=> 3'-Phosphoadenylyl sulfate. ATP + Adenylyl sulfate <=> ADP + 3'-Phosphoadenylyl sulfate (R00509, EC 2.7.1.25). Catalysed by adenylylsulfate kinase: KPNIH30_21045.
3. 3'-Phosphoadenylyl sulfate <=> Sulfite. Thioredoxin + 3'-Phosphoadenylyl sulfate <=> Thioredoxin disulfide + Sulfite + Adenosine 3',5'-bisphosphate (R02021, EC 1.8.4.8). Catalysed by phosphoadenosine phosphosulfate reductase: KPNIH30_21070.
4. Sulfite <=> Hydrogen sulfide. Hydrogen sulfide + 3 NADP+ + 3 H2O <=> Sulfite + 3 NADPH + 3 H+ (R00858, EC 1.8.1.2). Catalysed by sulfite reductase (NADPH) flavoprotein alpha-component: cysJ (KPNIH30_21080); sulfite reductase (NADPH) hemoprotein beta-component: KPNIH30_21075.

Glycine cleavage system (module M00621, complete in this genome):
1. Glycine + Lipoylprotein <=> [Protein]-S8-aminomethyldihydrolipoyllysine + CO2 (R03425, EC 1.4.4.2). Catalysed by glycine cleavage system P protein (glycine dehydrogenase): KPNIH30_22175.
2. [Protein]-S8-aminomethyldihydrolipoyllysine + Tetrahydrofolate <=> Dihydrolipoylprotein + 5,10-Methylenetetrahydrofolate + Ammonia (R04125, EC 2.1.2.10). Catalysed by glycine cleavage system T protein (aminomethyltransferase): gcvT (KPNIH30_22185).
3. Dihydrolipoylprotein <=> Lipoylprotein. Dihydrolipoylprotein + NAD+ <=> Lipoylprotein + NADH + H+ (R03815, EC 1.8.1.4). Catalysed by dihydrolipoyl dehydrogenase: KPNIH30_04455.
4. From the substrate of step 2: Glycine + Tetrahydrofolate <=> Ammonia + 5,10-Methylenetetrahydrofolate. Glycine + Tetrahydrofolate + NAD+ <=> 5,10-Methylenetetrahydrofolate + Ammonia + CO2 + NADH + H+ (R01221, EC 1.4.1.27). Catalysed by glycine cleavage system P protein (glycine dehydrogenase): KPNIH30_22175; dihydrolipoyl dehydrogenase: KPNIH30_04455; glycine cleavage system T protein (aminomethyltransferase): gcvT; glycine cleavage system H protein: KPNIH30_22180.

Galactose degradation, Leloir pathway, galactose => alpha-D-glucose-1P (module M00632, complete in this genome):
1. D-Galactose <=> alpha-D-Galactose (R10619, EC 5.1.3.3). Catalysed by aldose 1-epimerase: galM (KPNIH30_08220).
2. alpha-D-Galactose <=> alpha-D-Galactose 1-phosphate. ATP + alpha-D-Galactose <=> ADP + alpha-D-Galactose 1-phosphate (R01092, EC 2.7.1.6). Catalysed by galactokinase: KPNIH30_08225.
3. alpha-D-Galactose 1-phosphate + UDP-glucose <=> UDP-alpha-D-galactose + D-Glucose 1-phosphate. UDP-glucose + alpha-D-Galactose 1-phosphate <=> D-Glucose 1-phosphate + UDP-alpha-D-galactose (R00955, EC 2.7.7.12). Catalysed by UDPglucose--hexose-1-phosphate uridylyltransferase: KPNIH30_08230.
4. UDP-alpha-D-galactose <=> UDP-glucose. UDP-glucose <=> UDP-alpha-D-galactose (R00291, EC 5.1.3.2). Catalysed by UDP-glucose 4-epimerase: KPNIH30_08235.

Catechol ortho-cleavage, catechol => 3-oxoadipate (module M00568, complete in this genome):
1. Catechol <=> cis,cis-Muconate. Catechol + Oxygen <=> cis,cis-Muconate (R00817, EC 1.13.11.1). Catalysed by catechol 1,2-dioxygenase: KPNIH30_14525.
2. cis,cis-Muconate <=> (S)-5-Oxo-2,5-dihydrofuran-2-acetate (R06989, EC 5.5.1.1). Catalysed by muconate cycloisomerase: KPNIH30_14535.
3. (S)-5-Oxo-2,5-dihydrofuran-2-acetate <=> 2-Oxo-2,3-dihydrofuran-5-acetate (R06990, EC 5.3.3.4). Catalysed by muconolactone D-isomerase: KPNIH30_14530.
4. 2-Oxo-2,3-dihydrofuran-5-acetate <=> 3-Oxoadipate. 2-Oxo-2,3-dihydrofuran-5-acetate + H2O <=> 3-Oxoadipate (R02991, EC 3.1.1.24). Catalysed by 3-oxoadipate enol-lactonase: KPNIH30_12710.

Leucine biosynthesis, 2-oxoisovalerate => 2-oxoisocaproate (module M00432, complete in this genome):
1. 3-Methyl-2-oxobutanoic acid + Acetyl-CoA <=> alpha-Isopropylmalate. alpha-Isopropylmalate + CoA <=> Acetyl-CoA + 3-Methyl-2-oxobutanoic acid + H2O (R01213, EC 2.3.3.13). Catalysed by 2-isopropylmalate synthase: KPNIH30_04240, KPNIH30_20550.
2. alpha-Isopropylmalate => (2R,3S)-3-Isopropylmalate. alpha-Isopropylmalate <=> 2-Isopropylmaleate + H2O (R03968, EC 4.2.1.33). Catalysed by 3-isopropylmalate/(R)-2-methylmalate dehydratase large subunit: KPNIH30_04230; 3-isopropylmalate/(R)-2-methylmalate dehydratase small subunit: leuD (KPNIH30_04225). Then: (2R,3S)-3-Isopropylmalate <=> 2-Isopropylmaleate + H2O (R04001, EC 4.2.1.33). Catalysed by 3-isopropylmalate/(R)-2-methylmalate dehydratase large subunit: KPNIH30_04230; 3-isopropylmalate/(R)-2-methylmalate dehydratase small subunit: leuD.
3. (2R,3S)-3-Isopropylmalate <=> 4-Methyl-2-oxopentanoate. (2R,3S)-3-Isopropylmalate + NAD+ <=> (2S)-2-Isopropyl-3-oxosuccinate + NADH + H+ (R04426, EC 1.1.1.85). Catalysed by 3-isopropylmalate dehydrogenase: KPNIH30_04235. Then: 4-Methyl-2-oxopentanoate + CO2 <=> (2S)-2-Isopropyl-3-oxosuccinate (R01652). Non-enzymatic.

Fatty acid biosynthesis, initiation (module M00082, complete in this genome):
1. Acetyl-CoA <=> Malonyl-CoA. ATP + Acetyl-CoA + HCO3- <=> ADP + Orthophosphate + Malonyl-CoA (R00742, EC 6.4.1.2). Catalysed by acetyl-CoA carboxylase, biotin carboxylase subunit: KPNIH30_24160; acetyl-CoA carboxylase carboxyl transferase subunit alpha: KPNIH30_04890; acetyl-CoA carboxylase carboxyl transferase subunit beta: KPNIH30_19065; acetyl-CoA carboxylase biotin carboxyl carrier protein: KPNIH30_24155.
2. Malonyl-CoA <=> Malonyl-[acyl-carrier protein]. Malonyl-CoA + Acyl-carrier protein <=> CoA + Malonyl-[acyl-carrier protein] (R01626, EC 2.3.1.39). Catalysed by [acyl-carrier-protein] S-malonyltransferase: KPNIH30_10350.
3. From the substrate of step 1: Acetyl-CoA <=> Acetyl-[acyl-carrier protein]. Reaction R01624. No gene is listed for this step.
4. Acetyl-[acyl-carrier protein] + Malonyl-[acyl-carrier protein] <=> Acetoacetyl-[acp]. Reaction R04355 (KPNIH30_19100, KPNIH30_10365, KPNIH30_14030), as in step 1 of module M00083.
Alternative to steps 3-4: Acetyl-CoA + Malonyl-[acyl-carrier protein] <=> Acetoacetyl-[acp]. Acetyl-CoA + Malonyl-[acyl-carrier protein] <=> Acetoacetyl-[acp] + CoA + CO2 (R10707, EC 2.3.1.180). Catalysed by 3-oxoacyl-[acyl-carrier-protein] synthase III: KPNIH30_10345.

Pyruvate oxidation, pyruvate => acetyl-CoA (module M00307, complete in this genome):
1. Pyruvate + Thiamin diphosphate => 2-(alpha-Hydroxyethyl)thiamine diphosphate. Pyruvate + Thiamin diphosphate <=> 2-(alpha-Hydroxyethyl)thiamine diphosphate + CO2 (R00014, EC 1.2.4.1, 2.2.1.6). Catalysed by pyruvate dehydrogenase E1 component: aceE (KPNIH30_04445); acetolactate synthase I/II/III large subunit: KPNIH30_00625, KPNIH30_04255, KPNIH30_15480, KPNIH30_20910, KPNIH30_22290, KPNIH30_26430; acetolactate synthase I/III small subunit: ilvH, KPNIH30_26425; acetolactate synthase II small subunit: ilvM.
2. 2-(alpha-Hydroxyethyl)thiamine diphosphate + Enzyme N6-(lipoyl)lysine <=> [Dihydrolipoyllysine-residue acetyltransferase] S-acetyldihydrolipoyllysine + Thiamin diphosphate (R03270, EC 1.2.4.1). Catalysed by pyruvate dehydrogenase E1 component: aceE.
3. [Dihydrolipoyllysine-residue acetyltransferase] S-acetyldihydrolipoyllysine => Acetyl-CoA + Enzyme N6-(dihydrolipoyl)lysine. Acetyl-CoA + Enzyme N6-(dihydrolipoyl)lysine <=> CoA + [Dihydrolipoyllysine-residue acetyltransferase] S-acetyldihydrolipoyllysine (R02569, EC 2.3.1.12). Catalysed by pyruvate dehydrogenase E2 component (dihydrolipoyllysine-residue acetyltransferase): aceF (KPNIH30_04450).
Alternative to steps 1-3: Pyruvate <=> Acetyl-CoA. Pyruvate + CoA + NAD+ <=> Acetyl-CoA + CO2 + NADH + H+ (R00209, EC 1.2.1.104). Catalysed by pyruvate dehydrogenase E1 component: aceE; dihydrolipoyl dehydrogenase: KPNIH30_04455; pyruvate dehydrogenase E2 component (dihydrolipoyllysine-residue acetyltransferase): aceF. Alternatively: 2 Reduced ferredoxin + Acetyl-CoA + CO2 + 2 H+ <=> 2 Oxidized ferredoxin + Pyruvate + CoA (R01196, EC 1.2.7.1). Catalysed by pyruvate-ferredoxin/flavodoxin oxidoreductase: KPNIH30_12245. Alternatively: Pyruvate + CoA + Oxidized flavodoxin <=> Acetyl-CoA + CO2 + Reduced flavodoxin (R10866, EC 1.2.8.1). Catalysed by pyruvate-ferredoxin/flavodoxin oxidoreductase: KPNIH30_12245.
4. Enzyme N6-(dihydrolipoyl)lysine <=> Enzyme N6-(lipoyl)lysine. Reaction R07618 (KPNIH30_04455), as in step 6 of module M00009.

Glycogen biosynthesis, glucose-1P => glycogen/starch (module M00854, complete in this genome):
1. D-Glucose 1-phosphate <=> UDP-glucose. UTP + D-Glucose 1-phosphate <=> Diphosphate + UDP-glucose (R00289, EC 2.7.7.9). Catalysed by UTP--glucose-1-phosphate uridylyltransferase: KPNIH30_16260, KPNIH30_18070.
2. UDP-glucose <=> Amylose. Reaction R00292. No gene is listed for this step.
3. From the substrate of step 1: D-Glucose 1-phosphate <=> ADP-glucose. ATP + D-Glucose 1-phosphate <=> Diphosphate + ADP-glucose (R00948, EC 2.7.7.27). Catalysed by glucose-1-phosphate adenylyltransferase: glgC (KPNIH30_24955).
4. ADP-glucose <=> Amylose. ADP-glucose + Amylose <=> ADP + Amylose (R02421, EC 2.4.1.21). Catalysed by starch synthase: glgA (KPNIH30_24950).
5. Amylose <=> Starch (R02110, EC 2.4.1.18). Catalysed by 1,4-alpha-glucan branching enzyme: KPNIH30_24965.

Lipoic acid biosynthesis, plants and bacteria, octanoyl-ACP => dihydrolipoyl-E2/H (module M00881, complete in this genome):
1. Octanoyl-[acp] <=> [Lipoyl-carrier protein E2]-N6-octanoyl-L-lysine. Octanoyl-[acp] + Lipoyl-carrier protein E2 <=> [Lipoyl-carrier protein E2]-N6-octanoyl-L-lysine + Acyl-carrier protein (R12427, EC 2.3.1.181). Catalysed by lipoyl(octanoyl) transferase: KPNIH30_07695.
2. [Lipoyl-carrier protein E2]-N6-octanoyl-L-lysine <=> Enzyme N6-(dihydrolipoyl)lysine. [Lipoyl-carrier protein E2]-N6-octanoyl-L-lysine + [Fe-S] cluster scaffold protein carrying a [4Fe-4S]2+ cluster + 2 S-Adenosyl-L-methionine + 2 Reduced [2Fe-2S] ferredoxin + 8 H+ <=> Enzyme N6-(dihydrolipoyl)lysine + [Fe-S] cluster scaffold protein + 2 Hydrogen sulfide + 4 Fe2+ + 2 L-Methionine + 2 5'-Deoxyadenosine + 2 Oxidized [2Fe-2S] ferredoxin (R12423, EC 2.8.1.8). Catalysed by lipoyl synthase: KPNIH30_07685.
3. From the substrate of step 1: Octanoyl-[acp] <=> [Glycine cleavage system H]-N6-octanoyl-L-lysine. Octanoyl-[acp] + Glycine cleavage system H <=> [Glycine cleavage system H]-N6-octanoyl-L-lysine + Acyl-carrier protein (R12428, EC 2.3.1.181). Catalysed by lipoyl(octanoyl) transferase: KPNIH30_07695.
4. [Glycine cleavage system H]-N6-octanoyl-L-lysine <=> Dihydrolipoylprotein. [Glycine cleavage system H]-N6-octanoyl-L-lysine + [Fe-S] cluster scaffold protein carrying a [4Fe-4S]2+ cluster + 2 S-Adenosyl-L-methionine + 2 Reduced [2Fe-2S] ferredoxin + 8 H+ <=> Dihydrolipoylprotein + [Fe-S] cluster scaffold protein + 2 Hydrogen sulfide + 4 Fe2+ + 2 L-Methionine + 2 5'-Deoxyadenosine + 2 Oxidized [2Fe-2S] ferredoxin (R12424, EC 2.8.1.8). Catalysed by lipoyl synthase: KPNIH30_07685.

Thiamine salvage pathway, HMP/HET => TMP (module M00899, complete in this genome):
1. 5-(2-Hydroxyethyl)-4-methylthiazole <=> 4-Methyl-5-(2-phosphooxyethyl)thiazole. ATP + 5-(2-Hydroxyethyl)-4-methylthiazole <=> ADP + 4-Methyl-5-(2-phosphooxyethyl)thiazole (R04448, EC 2.7.1.50). Catalysed by hydroxyethylthiazole kinase: KPNIH30_18255.
2. New starting compound: 4-Amino-5-hydroxymethyl-2-methylpyrimidine <=> 4-Amino-2-methyl-5-(phosphooxymethyl)pyrimidine. ATP + 4-Amino-5-hydroxymethyl-2-methylpyrimidine <=> ADP + 4-Amino-2-methyl-5-(phosphooxymethyl)pyrimidine (R03471, EC 2.7.1.49). Catalysed by hydroxymethylpyrimidine/phosphomethylpyrimidine kinase: KPNIH30_18250.
3. 4-Amino-2-methyl-5-(phosphooxymethyl)pyrimidine <=> 4-Amino-5-hydroxymethyl-2-methylpyrimidine diphosphate. Reaction R04509 (KPNIH30_18250), as in step 7 of module M00127.
4. 4-Amino-5-hydroxymethyl-2-methylpyrimidine diphosphate + 4-Methyl-5-(2-phosphooxyethyl)thiazole <=> Thiamin monophosphate. 4-Amino-5-hydroxymethyl-2-methylpyrimidine diphosphate + 4-Methyl-5-(2-phosphooxyethyl)thiazole <=> Diphosphate + Thiamin monophosphate (R03223, EC 2.5.1.3). Catalysed by thiamine-phosphate pyrophosphorylase: KPNIH30_01185.

dTDP-D-Fuc4NAc biosynthesis, Glc-1P => dTDP-D-Fuc4NAc (module M01025, complete in this genome):
1. D-Glucose 1-phosphate <=> dTDP-glucose. dTTP + D-Glucose 1-phosphate <=> Diphosphate + dTDP-glucose (R02328, EC 2.7.7.24). Catalysed by glucose-1-phosphate thymidylyltransferase: KPNIH30_00735.
2. dTDP-glucose <=> dTDP-4-oxo-6-deoxy-D-glucose. dTDP-glucose <=> dTDP-4-oxo-6-deoxy-D-glucose + H2O (R06513, EC 4.2.1.46). Catalysed by dTDP-glucose 4,6-dehydratase: KPNIH30_00730.
3. dTDP-4-oxo-6-deoxy-D-glucose <=> dTDP-4-amino-4,6-dideoxy-D-galactose. dTDP-4-amino-4,6-dideoxy-D-galactose + 2-Oxoglutarate <=> dTDP-4-oxo-6-deoxy-D-glucose + L-Glutamate (R04438, EC 2.6.1.59). Catalysed by dTDP-4-amino-4,6-dideoxygalactose transaminase: KPNIH30_00745.
4. dTDP-4-amino-4,6-dideoxy-D-galactose <=> dTDP-4-acetamido-4,6-dideoxy-alpha-D-galactose. Acetyl-CoA + dTDP-4-amino-4,6-dideoxy-D-galactose <=> CoA + dTDP-4-acetamido-4,6-dideoxy-alpha-D-galactose (R10142, EC 2.3.1.210). Catalysed by dTDP-4-amino-4,6-dideoxy-D-galactose acyltransferase: KPNIH30_00740.

Serine biosynthesis, glycerate-3P => serine (module M00020, complete in this genome):
1. 3-Phospho-D-glycerate <=> 3-Phosphonooxypyruvate. 3-Phospho-D-glycerate + NAD+ <=> 3-Phosphonooxypyruvate + NADH + H+ (R01513, EC 1.1.1.95). Catalysed by D-3-phosphoglycerate dehydrogenase / 2-oxoglutarate reductase: KPNIH30_05220, KPNIH30_07560, KPNIH30_22220.
2. 3-Phosphonooxypyruvate <=> O-Phospho-L-serine. O-Phospho-L-serine + 2-Oxoglutarate <=> 3-Phosphonooxypyruvate + L-Glutamate (R04173, EC 2.6.1.52). Catalysed by phosphoserine aminotransferase: KPNIH30_09345.
3. O-Phospho-L-serine <=> L-Serine. O-Phospho-L-serine + H2O <=> L-Serine + Orthophosphate (R00582, EC 3.1.3.3). Catalysed by phosphoserine phosphatase: serB (KPNIH30_03740).

Phenylalanine biosynthesis, chorismate => phenylpyruvate => phenylalanine (module M00024, complete in this genome):
1. Chorismate <=> Prephenate (R01715, EC 5.4.99.5). Catalysed by chorismate mutase / prephenate dehydratase: pheA (KPNIH30_20170); chorismate mutase / prephenate dehydrogenase: tyrA (KPNIH30_20180).
2. Prephenate <=> Phenylpyruvate. Prephenate <=> Phenylpyruvate + H2O + CO2 (R01373, EC 4.2.1.51, 4.2.1.91). Catalysed by cyclohexadienyl dehydratase: KPNIH30_20355; chorismate mutase / prephenate dehydratase: pheA.
3. Phenylpyruvate <=> L-Phenylalanine. L-Phenylalanine + 2-Oxoglutarate <=> Phenylpyruvate + L-Glutamate (R00694, EC 2.6.1.1, 2.6.1.57, 2.6.1.9). Catalysed by aspartate aminotransferase: KPNIH30_09445; histidinol-phosphate aminotransferase: KPNIH30_17880; aromatic-amino-acid transaminase: KPNIH30_01535, KPNIH30_12175.

Tyrosine biosynthesis, chorismate => HPP => tyrosine (module M00025, complete in this genome):
1. Chorismate <=> Prephenate. Reaction R01715 (pheA, tyrA), as in step 1 of module M00024.
2. Prephenate <=> 3-(4-Hydroxyphenyl)pyruvate. Prephenate + NAD+ <=> 3-(4-Hydroxyphenyl)pyruvate + CO2 + NADH + H+ (R01728, EC 1.3.1.12). Catalysed by chorismate mutase / prephenate dehydrogenase: tyrA.
3. 3-(4-Hydroxyphenyl)pyruvate <=> L-Tyrosine. L-Tyrosine + 2-Oxoglutarate <=> 3-(4-Hydroxyphenyl)pyruvate + L-Glutamate (R00734, EC 2.6.1.1, 2.6.1.57, 2.6.1.9). Catalysed by aspartate aminotransferase: KPNIH30_09445; histidinol-phosphate aminotransferase: KPNIH30_17880; aromatic-amino-acid transaminase: KPNIH30_01535, KPNIH30_12175.

Proline biosynthesis, glutamate => proline (module M00015, complete in this genome):
1. L-Glutamate <=> L-Glutamyl 5-phosphate. ATP + L-Glutamate <=> ADP + L-Glutamyl 5-phosphate (R00239, EC 2.7.2.11). Catalysed by glutamate 5-kinase: KPNIH30_05255.
2. L-Glutamyl 5-phosphate <=> L-Glutamate 5-semialdehyde. L-Glutamate 5-semialdehyde + Orthophosphate + NADP+ <=> L-Glutamyl 5-phosphate + NADPH + H+ (R03313, EC 1.2.1.41). Catalysed by glutamate-5-semialdehyde dehydrogenase: KPNIH30_05250.
3. L-Glutamate 5-semialdehyde <=> (S)-1-Pyrroline-5-carboxylate. L-Glutamate 5-semialdehyde <=> (S)-1-Pyrroline-5-carboxylate + H2O (R03314). Non-enzymatic.
4. (S)-1-Pyrroline-5-carboxylate <=> L-Proline. L-Proline + NADP+ <=> (S)-1-Pyrroline-5-carboxylate + NADPH + H+ (R01251, EC 1.5.1.2). Catalysed by pyrroline-5-carboxylate reductase: KPNIH30_05515.

Betaine biosynthesis, choline => betaine (module M00555, complete in this genome):
1. Choline <=> Betaine aldehyde. Choline + Acceptor <=> Betaine aldehyde + Reduced acceptor (R01025, EC 1.1.99.1). Catalysed by choline dehydrogenase: KPNIH30_07285.
2. Betaine aldehyde <=> Betaine. Betaine aldehyde + NAD+ + H2O <=> Betaine + NADH + 2 H+ (R02565, EC 1.2.1.8). Catalysed by betaine-aldehyde dehydrogenase: KPNIH30_07290. Alternatively: Betaine aldehyde + NADP+ + H2O <=> Betaine + NADPH + 2 H+ (R02566, EC 1.2.1.8). Catalysed by betaine-aldehyde dehydrogenase: KPNIH30_07290.

Assimilatory nitrate reduction, nitrate => ammonia (module M00531, complete in this genome):
1. Nitrate <=> Nitrite. Nitrite + Acceptor + H2O <=> Nitrate + Reduced acceptor (R00798, EC 1.7.99.-). Catalysed by nitrate reductase / nitrite oxidoreductase, alpha subunit: narZ (KPNIH30_14560), narZ (KPNIH30_16320); nitrate reductase / nitrite oxidoreductase, beta subunit: narH (KPNIH30_14565), narH (KPNIH30_16315); assimilatory nitrate reductase catalytic subunit: KPNIH30_16350; nitrate reductase gamma subunit: narI (KPNIH30_14575), narI (KPNIH30_16305).
2. Nitrite <=> Ammonia. Ammonia + 3 NAD+ + 2 H2O <=> Nitrite + 3 NADH + 3 H+ (R00787, EC 1.7.1.15, 1.7.1.4). Catalysed by nitrite reductase [NAD(P)H]: KPNIH30_16355; nitrite reductase (NADH) large subunit: KPNIH30_24725; nitrite reductase (NADH) small subunit: nirD (KPNIH30_24730). Alternatively: Ammonia + 3 NADP+ + 2 H2O <=> Nitrite + 3 NADPH + 3 H+ (R00789, EC 1.7.1.4). Catalysed by nitrite reductase [NAD(P)H]: KPNIH30_16355.

Phosphatidylethanolamine (PE) biosynthesis, PA => PS => PE (module M00093, complete in this genome):
1. Phosphatidate <=> CDP-diacylglycerol. CTP + Phosphatidate <=> Diphosphate + CDP-diacylglycerol (R01799, EC 2.7.7.41). Catalysed by phosphatidate cytidylyltransferase: cdsA (KPNIH30_04840).
2. CDP-diacylglycerol <=> Phosphatidylserine. CDP-diacylglycerol + L-Serine <=> CMP + Phosphatidylserine (R01800, EC 2.7.8.8). Catalysed by CDP-diacylglycerol---serine O-phosphatidyltransferase: pssA (KPNIH30_20105).
3. Phosphatidylserine <=> Phosphatidylethanolamine. Phosphatidylserine <=> Phosphatidylethanolamine + CO2 (R02055, EC 4.1.1.65). Catalysed by phosphatidylserine decarboxylase: psd (KPNIH30_02205).

Arginine biosynthesis, ornithine => arginine (module M00844, complete in this genome):
1. Carbamoyl phosphate + L-Ornithine <=> L-Citrulline. Carbamoyl phosphate + L-Ornithine <=> Orthophosphate + L-Citrulline (R01398, EC 2.1.3.3). Catalysed by ornithine carbamoyltransferase: KPNIH30_02765.
2. L-Citrulline + L-Aspartate <=> N-(L-Arginino)succinate. ATP + L-Citrulline + L-Aspartate <=> AMP + Diphosphate + N-(L-Arginino)succinate (R01954, EC 6.3.4.5). Catalysed by argininosuccinate synthase: KPNIH30_23770.
3. N-(L-Arginino)succinate <=> L-Arginine + Fumarate. N-(L-Arginino)succinate <=> Fumarate + L-Arginine (R01086, EC 4.3.2.1). Catalysed by argininosuccinate lyase: KPNIH30_00530.

Cysteine biosynthesis, serine => cysteine (module M00021, complete in this genome):
1. L-Serine <=> O-Acetyl-L-serine. L-Serine + Acetyl-CoA <=> O-Acetyl-L-serine + CoA (R00586, EC 2.3.1.30). Catalysed by serine O-acetyltransferase: cysE (KPNIH30_25780).
2. O-Acetyl-L-serine + Hydrogen sulfide <=> L-Cysteine. O-Acetyl-L-serine + Hydrogen sulfide <=> L-Cysteine + Acetate (R00897, EC 2.5.1.47). Catalysed by cysteine synthase: KPNIH30_05925, KPNIH30_19355.

C10-C20 isoprenoid biosynthesis, bacteria (module M00364, complete in this genome):
1. Dimethylallyl diphosphate + Isopentenyl diphosphate <=> Geranyl diphosphate. Dimethylallyl diphosphate + Isopentenyl diphosphate <=> Diphosphate + Geranyl diphosphate (R01658, EC 2.5.1.1). Catalysed by farnesyl diphosphate synthase: KPNIH30_05745.
2. Geranyl diphosphate + Isopentenyl diphosphate <=> trans,trans-Farnesyl diphosphate. Geranyl diphosphate + Isopentenyl diphosphate <=> Diphosphate + trans,trans-Farnesyl diphosphate (R02003, EC 2.5.1.10). Catalysed by farnesyl diphosphate synthase: KPNIH30_05745.
